One subsystem of 161.90 (emmamglass/PATHGENN), a genome-scale metabolic model of Treponema pallidum subsp. pallidum: 9 reactions and 5 genes.
The model file names no subsystems; reactions are grouped by the subsystem or pathway that their identifiers have in BiGG, VMH, KEGG or MetaCyc, so a group may be only a fragment of its pathway.
Gene identifiers with a prefix, such as cbi:CLJ_B0032, appear to be sequence matches in KEGG and can belong to other species.

- H2O + L-Methionine => 2-Oxobutyrate + MTTL + NH3 in the cytosol. L-Methionine methanethiol-lyase (deaminating) (EC 4.4.1.11), encoded by cbi:CLJ_B0032.
- H2O + ATP + L-Methionine => Phosphate + PPi + S-Adenosyl-L-methionine + H+ in the cytosol. Methionine Adenosyltransferase (EC 2.5.1.6), encoded by tpa:TP_0794.
- DNA cytosine + S-Adenosyl-L-methionine <=> DNA 5-methylcytosine + S-Adenosyl-homocysteine + H+ in the cytosol. DNA (cytosine-5-)-methyltransferase (EC 2.1.1.37), encoded by echg:FY206_05140.
- H2O + S-Adenosyl-homocysteine <=> S-Ribosylhomocysteine + Adenine in the cytosol. S-Adenosyl-L-homocysteine homocysteinylribohydrolase (EC 3.2.2.9), encoded by tpa:TP_0170.
- 5-Methylthioadenosine + H2O <=> 5-Methylthio-D-ribose + Adenine in the cytosol. 5'-methylthioadenosine nucleosidase (EC 3.2.2.16, 3.2.2.9), encoded by tpa:TP_0170.
- L-Cysteate + 2-Oxoglutarate <=> 3-Sulfopyruvate + L-Glutamate in the cytosol. L-Cysteate:2-oxoglutarate aminotransferase (EC 2.6.1.1), encoded by tpu:TPADAL_0223.
- 3-Sulfinoalanine + 2-Oxoglutarate <=> 3-Sulfinopyruvate + L-Glutamate in the cytosol. 3-Sulfino-L-Alanine:2-Oxoglutarate Aminotransferase (EC 2.6.1.1), encoded by tpu:TPADAL_0223.
- Mercaptopyruvate + L-Glutamate <=> L-Cysteine + 2-Oxoglutarate in the cytosol. CGT (EC 2.6.1.1, 2.6.1.3), encoded by tpu:TPADAL_0223.
- H2O + L-Cysteine => H2S + NH3 + Pyruvate + H+ in the cytosol. L-Cysteine Hydrogen-Sulfide-Lyase (Deaminating; Pyruvate-Forming) (EC 4.1.99.1, 4.4.1.1, 4.4.1.28), no gene assigned.

Genes: cbi:CLJ_B0032, echg:FY206_05140, tpu:TPADAL_0223, tpa:TP_0794, tpa:TP_0170

Subsystem: Cysteine and methionine metabolism